Path2Models BMID000000141851: Caprolactam degradation
Organism: Opitutus terrae (strain DSM 11246 / PB90-1)
2 reactions and 2 genes.
The model assigns no subsystems; reactions are grouped by the KEGG pathway of their KEGG reaction, so a group may be only a fragment of its pathway. Arrows are two-way because the pipeline did not curate directions.

1. 6-oxohexanoate:NADP oxidoreductase, EC 1.2.1.4, 1.2.1.63
   H2O + NADP(+) + 6-oxohexanoate <=> 2 H(+) + adipate(2-) + NADPH  (intracellular)
   Genes: Oter_2670

2. epsilon-Caprolactone lactonohydrolase, EC 3.1.1.-, 3.1.1.17
   H2O + hexano-6-lactone <=> H(+) + 6-hydroxyhexanoate  (intracellular)
   Genes: Oter_4181

Genes: Oter_2670, Oter_4181